Pseudomonas_aeruginosa_PAO1_SEED_model (liaochen1988/Source_code_for_Pseudomonas_Metabolomics_Paper): Streptomycin biosynthesis
Organism: Pseudomonas aeruginosa PAO1
6 reactions and 7 genes.
The model file names no subsystems; reactions are grouped by the subsystem or pathway that their identifiers have in BiGG, VMH, KEGG or MetaCyc, so a group may be only a fragment of its pathway.

reaction | equation | compartment | EC | gene rule | PMID
rxn01675_c0: dTTP:alpha-D-glucose-1-phosphate thymidylyltransferase | Glucose-1-phosphate + TTP ⇌ PPi + dTDPglucose | cytosol_0 | 2.7.7.24 | fig|287.6655.peg.5437 | -
rxn01997_c0: dTDPglucose 4,6-hydro-lyase | dTDPglucose → H2O + dTDP-4-oxo-6-deoxy-D-glucose | cytosol_0 | 4.2.1.46 | fig|287.6655.peg.5435 | -
rxn02000_c0: dTDP-4-dehydro-6-deoxy-D-glucose 3,5-epimerase | dTDP-4-oxo-6-deoxy-D-glucose ⇌ dTDP-4-oxo-L-rhamnose | cytosol_0 | 5.1.3.13 | fig|287.6655.peg.5438 | -
rxn02003_c0: dTDP-6-deoxy-L-mannose:NADP+ 4-oxidoreductase | NADP + dTDP-rhamnose ⇌ NADPH + H+ + dTDP-4-oxo-L-rhamnose | cytosol_0 | 1.1.1.133 | (fig|287.6655.peg.5436 or fig|287.6655.peg.4298) or (fig|287.6655.peg.5436 or fig|287.6655.peg.4298) | -
rxn00883_c0: 1D myo Inositol 3 phosphate phosphohydrolase | H2O + Inositol 3-phosphate → Phosphate + L-Inositol | cytosol_0 | 3.1.3.25 | fig|287.6655.peg.4035 | -
rxn00216_c0: ATP:D-glucose 6-phosphotransferase | ATP + D-Glucose ⇌ ADP + H+ + D-glucose-6-phosphate | cytosol_0 | 2.7.1.1, 2.7.1.2 | fig|287.6655.peg.3380 | -

Genes: fig|287.6655.peg.5438, fig|287.6655.peg.5435, fig|287.6655.peg.5437, fig|287.6655.peg.4035, fig|287.6655.peg.3380, fig|287.6655.peg.5436, fig|287.6655.peg.4298